161879.0 (lanl/friendlyNets): Starch and sucrose metabolism
Organism: Corynebacterium kroppenstedtii
8 reactions and 5 genes.
The model file names no subsystems; reactions are grouped by the subsystem or pathway that their identifiers have in BiGG, VMH, KEGG or MetaCyc, so a group may be only a fragment of its pathway.

1. ATP:alpha-D-glucose-1-phosphate adenylyltransferase, EC 2.7.7.27
   Glucose-1-phosphate + ATP -> ADPglucose + PPi  (cytosol)
   Genes: QRQ64909.1

2. Maltose:phosphate 1-beta-D-glucosyltransferase, EC 2.4.1.8
   Phosphate + Maltose <-> D-Glucose + beta-D-Glucose 1-phosphate  (cytosol)
   Genes: QRQ65662.1

3. Amylomaltase (maltotetraose), EC 2.4.1.25, 2.4.1.8, 3.2.1.20
   Maltose + Maltotetraose <-> Maltopentaose + D-Glucose  (cytosol)
   Genes: QRQ64353.1

4. alpha,alpha-Trehalose:orthophosphate beta-D-glucosyltransferase, EC 2.4.1.64
   TRHL + Phosphate <-> beta-D-Glucose 1-phosphate + D-Glucose  (cytosol)
   Genes: QRQ65662.1 and QRQ65662.1

5. Amylomaltase (maltopentaose), EC 2.4.1.25, 2.4.1.8, 3.2.1.20
   Maltose + Maltopentaose <-> Maltohexaose + D-Glucose  (cytosol)
   Genes: QRQ64353.1

6. Amylomaltase (maltotriose), EC 2.4.1.25, 2.4.1.8, 3.2.1.20
   Amylotriose + Maltose <-> D-Glucose + Maltotetraose  (cytosol)
   Genes: QRQ64353.1

7. beta-D-Glucose 1-phosphate 1,6-phosphomutase, EC 5.4.2.6
   beta-D-Glucose 1-phosphate <-> beta-D-Glucose 6-phosphate  (cytosol)
   Genes: QRQ65661.1

8. Trehalose-6-phosphate phosphohydrolase, EC 3.1.3.12
   Trehalose 6-phosphate + H2O -> Phosphate + TRHL  (cytosol)
   Genes: QRQ65250.1